Pathway: Mycolic acid biosynthesis - Bifidobacterium breve UCC2003
KEGG pathway bbru00074
Organism: Bifidobacterium breve UCC2003 (Prokaryotes > Bacteria > Actinomycetota > Bifidobacterium)
Projected from a reference pathway through KEGG orthologs, so not all of it need apply to this organism.
Class: Metabolism > Lipid metabolism

Mycolic acids are alpha-alkyl, beta-hydroxy long-chain fatty acids, which are essential components of the cell walls of mycobacteria and related bacteria such as Nocardia and Rhodococcus. The structures of mycolic acids are composed of a meromycolic chain and an alpha-branch. Functional groups and carbon chain lengths vary depending on the genus, species and strain levels of bacteria. Corynebacteria also synthesize mycolic acids, called corynomycolic acids, which are shorter and less modified than mycobacterial mycolic acids. In mycobacteria, the biosynthetic pathway starts with de novo synthesis and elongation of fatty acids by FAS I and FAS II, respectively. FAS II products undergo further elongation, desaturation and modification to produce meromycolic acids, while carboxylation of very-long-chain acyl-CoA further elongated by FAS I yields carboxyacyl-CoA (alpha-branch). Mycolic beta-ketoester formed by condensation of the activated meromycolic chain and the carboxylated acyl chain, upon reduction, leads to the mature mycolate, TMM (trehalose monomycolate). Mycolyltransferase (Ag85) then catalyzes the transfer of a mycolate from TMM to the cell wall arabinogalactan and to other TMMs to form mAGP and TDM (trehalose dimycolate), respectively.

Reactions:
Acetyl-CoA => Malonyl-CoA. ATP + Acetyl-CoA + HCO3- <=> ADP + Orthophosphate + Malonyl-CoA (R00742, EC 6.4.1.2). Catalysed by acetyl-CoA/propionyl-CoA/long-chain acyl-CoA carboxylase, biotin carboxylase, biotin carboxyl carrier protein: accC (Bbr_1721).
Malonyl-CoA + Acyl-carrier protein => Malonyl-[acyl-carrier protein]. Malonyl-CoA + Acyl-carrier protein <=> CoA + Malonyl-[acyl-carrier protein] (R01626, EC 2.3.1.-). Catalysed by fatty acid synthase, bacteria type: fas (Bbr_1719).
Very-long-chain acyl-CoA => Very-long-chain alpha-carboxyacyl-CoA. ATP + Very-long-chain acyl-CoA + HCO3- <=> ADP + Orthophosphate + Very-long-chain alpha-carboxyacyl-CoA (R13256, EC 6.4.1.-). Catalysed by acetyl-CoA/propionyl-CoA/long-chain acyl-CoA carboxylase, biotin carboxylase, biotin carboxyl carrier protein: accC.
Apo-[acyl-carrier protein] => Acyl-carrier protein. CoA + Apo-[acyl-carrier protein] <=> Adenosine 3',5'-bisphosphate + Acyl-carrier protein (R01625, EC 2.7.8.7). Catalysed by holo-[acyl-carrier protein] synthase: Bbr_0360.
